One subsystem of SRR9274929.asm1 (Gibbons-Lab/2021_microbiome_course_data), a genome-scale metabolic model of an organism or community that the file does not name: 5 reactions and 2 genes.
The model file names no subsystems; reactions are grouped by the subsystem or pathway that their identifiers have in BiGG, VMH, KEGG or MetaCyc, so a group may be only a fragment of its pathway.

1. Benzyl alcohol dehydrogenase, EC 1.1.1.1, 1.1.1.21, 1.1.1.90
   Benzyl alcohol + NAD+ <=> Benzaldehyde + H+ + NADH  (cytosol)
   Genes: k141_1057_19

2. Benzaldehyde dehydrogenase, EC 1.2.1.28, 1.2.1.29
   Benzaldehyde + H2O + NAD+ <=> Benzoate + 2 H+ + NADH  (cytosol)

3. Succinyl:benzoate CoA transferase
   Benzoate + 4 H+ + Succinyl-CoA <=> Benzoyl-CoA + Succinate  (cytosol)

4. Benzoylsuccinyl-CoA thiolase
   CoA + 4 H+ + O-Succinylbenzoyl-CoA <=> Benzoyl-CoA + Succinyl-CoA  (cytosol)

5. 2-[hydroxy(phenyl)methyl]-succinyl-CoA dehydrogenase
   (Hydroxymethylphenyl)succinyl-CoA + NAD+ <=> H+ + NADH + O-Succinylbenzoyl-CoA  (cytosol)
   Genes: k141_2099_2

Genes: k141_1057_19, k141_2099_2

Subsystem: Aromatic Compound degradation